Cardiolipin Biosynthesis CL(16:1(9Z)/16:1(9Z)/18:1(9Z)/20:2(11Z,14Z)) (SMP0209766)

Organism: Homo sapiens
Category: Metabolic

Summary:
Cardiolipin (CL) is an important component of the inner mitochondrial membrane where it constitutes about 20% of the total lipid composition. It is essential for the optimal function of numerous enzymes that are involved in mitochondrial energy metabolism (Wikipedia). Cardiolipin biosynthesis occurs mainly in the mitochondria, but there also exists an alternative synthesis route for CDP-diacylglycerol that takes place in the endoplasmic reticulum. This second route may supplement this pathway. All membrane-localized enzymes are coloured dark green in the image. First, dihydroxyacetone phosphate (or glycerone phosphate) from glycolysis is used by the cytosolic enzyme glycerol-3-phosphate dehydrogenase [NAD(+)] to synthesize sn-glycerol 3-phosphate. Second, the mitochondrial outer membrane enzyme glycerol-3-phosphate acyltransferase esterifies an acyl-group to the sn-1 position of sn-glycerol 3-phosphate to form 1-acyl-sn-glycerol 3-phosphate (lysophosphatidic acid or LPA). Third, the enzyme 1-acyl-sn-glycerol-3-phosphate acyltransferase converts LPA into phosphatidic acid (PA or 1,2-diacyl-sn-glycerol 3-phosphate) by esterifying an acyl-group to the sn-2 position of the glycerol backbone. PA is then transferred to the inner mitochondrial membrane to continue cardiolipin synthesis. Fourth, magnesium-dependent phosphatidate cytidylyltransferase catalyzes the conversion of PA into CDP-diacylglycerol. Fifth, CDP-diacylglycerol--glycerol-3-phosphate 3-phosphatidyltransferase synthesizes phosphatidylglycerophosphate (PGP). Sixth, phosphatidylglycerophosphatase and protein-tyrosine phosphatase dephosphorylates PGP to form phosphatidylglycerol (PG). Last, cardiolipin synthase catalyzes the synthesis of cardiolipin by transferring a phosphatidyl group from a second CDP-diacylglycerol to PG. It requires a divalent metal cation cofactor.

Reactions among these elements:
1. Dihydroxyacetone phosphate + NADH => Glycerol 3-phosphate + NAD; catalyst: Glycerol-3-phosphate dehydrogenase [NAD(+)], cytoplasmic (GPD1)
2. Palmitoleyl-CoA + Glycerol 3-phosphate => Coenzyme A + LysoPA(16:1(9Z)/0:0); catalyst: Glycerol-3-phosphate acyltransferase (GPAM), glycerol-3-phosphate acyltransferase
3. LysoPA(16:1(9Z)/0:0) + Palmitoleyl-CoA => PA(16:1(9Z)/16:1(9Z)) + Coenzyme A; catalyst: 1-Acyl-sn-glycerol-3-phosphate acyltransferase epsilon (AGPAT5)
4. Cytidine triphosphate + PA(16:1(9Z)/16:1(9Z)) => Pyrophosphate + CDP-DG(16:1(9Z)/16:1(9Z)); catalyst: Phosphatidate cytidylyltransferase 2 (CDS2)
5. CDP-DG(16:1(9Z)/16:1(9Z)) + Glycerol 3-phosphate => PGP(16:1(9Z)/16:1(9Z)) + Cytidine monophosphate; catalyst: CDP-diacylglycerol--glycerol-3-phosphate 3-phosphatidyltransferase, mitochondrial (PGS1)

Proteins:
Glycerol-3-phosphate dehydrogenase [NAD(+)], cytoplasmic (GPD1, P21695); 1-Acyl-sn-glycerol-3-phosphate acyltransferase epsilon (AGPAT5, Q9NUQ2); Phosphatidate cytidylyltransferase 2 (CDS2, O95674); CDP-diacylglycerol--glycerol-3-phosphate 3-phosphatidyltransferase, mitochondrial (PGS1, Q32NB8); Phosphatidylglycerophosphatase and protein-tyrosine phosphatase 1 (PTPMT1, Q8WUK0); Cardiolipin synthase (CRLS1, Q9UJA2)

Metabolites:
CDP-DG(16:1(9Z)/16:1(9Z)); Cytidine monophosphate; Cytidine triphosphate; Dihydroxyacetone phosphate; Glycerol 3-phosphate; LysoPA(16:1(9Z)/0:0); NAD; NADH; PA(16:1(9Z)/16:1(9Z)); Palmitoleyl-CoA; PG(16:0/16:0); PGP(16:1(9Z)/16:1(9Z))

References:
PMID 16678169, PMID 21173190, PMID 22409430, PMID 16460752, PMID 24549054, PMID 7772607, PMID 14702039, PMID 17974005